Organism: Homo sapiens
Category: Metabolite Pathway / Metabolic

Description:
A triglyceride (TG, triacylglycerol, TAG, or triacylglyceride) is an ester derived from glycerol and three fatty acids. Triglycerides are the main constituents of body fat in humans and other animals, as well as vegetable fat. They are also present in the blood to enable the bidirectional transference of adipose fat and blood glucose from the liver, and are a major component of human skin oils. (Wikipedia) De novo biosynthesis of triglycerides is also known as the phosphatidic acid pathway, and it is mainly associated with the liver and adipose tissue. All membrane-localized enzymes are coloured dark green in the image. First, dihydroxyacetone phosphate (or glycerone phosphate) from glycolysis is used by the cytosolic enzyme glycerol-3-phosphate dehydrogenase [NAD(+)] to synthesize sn-glycerol 3-phosphate. Second, the mitochondrial outer membrane enzyme glycerol-3-phosphate acyltransferase esterifies an acyl-group to the sn-1 position of sn-glycerol 3-phosphate to form 1-acyl-sn-glycerol 3-phosphate (lysophosphatidic acid or LPA). The next three steps are localized to the endoplasmic reticulum membrane. The enzyme 1-acyl-sn-glycerol-3-phosphate acyltransferase converts LPA into phosphatidic acid (1,2-diacyl-sn-glycerol 3-phosphate) by esterifying an acyl-group to the sn-2 position of the glycerol backbone. Next, magnesium-dependent phosphatidate phosphatase catalyzes the conversion of phosphatidic acid into diacylglycerol. Last, the enzyme diacylglycerol O-acyltransferase synthesizes triacylglycerol from diacylglycerol and a fatty acyl-CoA.

Steps:
1. NADH + Dihydroxyacetone phosphate + Hydrogen Ion => NAD + Glycerol 3-phosphate; enzyme: Glycerol-3-phosphate dehydrogenase [NAD(+)], cytoplasmic (GPD1)
2. Palmityl-CoA + Glycerol 3-phosphate => Coenzyme A + LPA(16:0/0:0); enzyme: Glycerol-3-phosphate acyltransferase 1, mitochondrial (GPAM)
3. Gondoyl-CoA + LPA(16:0/0:0) => Coenzyme A + PA(16:0/20:1(11Z)); enzyme: 1-acyl-sn-glycerol-3-phosphate acyltransferase alpha (AGPAT1)
4. Water + PA(16:0/20:1(11Z)) => DG(16:0/20:1(11Z)/0:0) + Phosphate; enzyme: Phosphatidate phosphatase LPIN1 (LPIN1)
5. Eicosanoyl-CoA + DG(16:0/20:1(11Z)/0:0) => Coenzyme A + TG(16:0/20:1(11Z)/20:0); enzyme: Diacylglycerol O-acyltransferase 1 (DGAT1)

Linked pathways:
Glycolysis via Dihydroxyacetone phosphate

Proteins:
Glycerol-3-phosphate acyltransferase 1, mitochondrial (GPAM, Q9HCL2); Glycerol-3-phosphate dehydrogenase [NAD(+)], cytoplasmic (GPD1, P21695); 1-acyl-sn-glycerol-3-phosphate acyltransferase alpha (AGPAT1, Q99943); Diacylglycerol O-acyltransferase 1 (DGAT1, O75907); Phosphatidate phosphatase LPIN1 (LPIN1, Q14693)

Metabolites:
Coenzyme A; DG(16:0/20:1(11Z)/0:0); Dihydroxyacetone phosphate; Eicosanoyl-CoA; Glycerol 3-phosphate; Gondoyl-CoA; Hydrogen Ion; LPA(16:0/0:0); NAD; NADH; PA(16:0/20:1(11Z)); Palmityl-CoA; Phosphate; TG(16:0/20:1(11Z)/20:0); Water

References:
PMID 18238778, PMID 21873652, PMID 16214399, PMID 8944226, PMID 24549054, PMID 7772607, PMID 14702039, PMID 17974005

Pathway: De Novo Triacylglycerol Biosynthesis TG(16:0/20:1(11Z)/20:0) (SMP0017854, PW018729)